One subsystem of Path2Models BMID000000142000, a genome-scale metabolic model of Lactobacillus ruminis (strain ATCC 27782 / RF3): 21 reactions and 23 genes.
The model assigns no subsystems; reactions are grouped by the KEGG pathway of their KEGG reaction, so a group may be only a fragment of its pathway. Arrows are two-way because the pipeline did not curate directions.

reaction | equation | compartment | EC | gene rule | PMID
CDP-diacylglycerol:L-serine 3-phosphatidyltransferase | H(+) + CMP + 3-sn-phosphatidyl-L-serine <=> a CDP-diacylglycerol + L-serine | intracellular | 2.7.8.8 | LRC_RS04350 or MetaCyc_GJVX_850_MONOMER | -
CTP:phosphatidate cytidyltransferase | H(+) + diphosphate(3-) + a CDP-diacylglycerol <=> H(+) + a 1,2-diacylglycerol-3-phosphate + CTP(3-) | intracellular | 2.7.7.41 | LRC_RS04625 or MetaCyc_GJVX_912_MONOMER | -
acyl-CoA:1-acyl-sn-glycerol-3-phosphate 2-O-acyltransferase | a 1,2-diacylglycerol-3-phosphate + CoA <=> 1-acyl-sn-glycerol 3-phosphate + acyl-CoA | intracellular | 2.3.1.51 | LRC_RS04550 or MetaCyc_GJVX_895_MONOMER | -
acyl-CoA:sn-glycerol-3-phosphate 1-O-acyltransferase | CoA + 1-acyl-sn-glycerol 3-phosphate <=> acyl-CoA + sn-glycerol 3-phosphate(2-) | intracellular | 2.3.1.15 | plsY or plsX or MetaCyc_GJVX_1005_MONOMER | -
sn-Glycero-3-phosphoethanolamine glycerophosphohydrolase | H2O + sn-glycero-3-phosphoethanolamine zwitterion <=> H(+) + ethanolamine + sn-glycerol 3-phosphate(2-) | intracellular | 3.1.4.2, 3.1.4.46 | LRC_RS06925 or LRC_RS08770 | -
sn-Glycerol-3-phosphate:NAD+ 2-oxidoreductase | H(+) + NADH(2-) + glycerone phosphate <=> sn-glycerol 3-phosphate(2-) + NAD(+) | intracellular | 1.1.1.261, 1.1.1.8, 1.1.1.94 | LRC_RS03660 | -
sn-Glycerol-3-phosphate:NADP+ 2-oxidoreductase | H(+) + NADPH + glycerone phosphate <=> NADP(+) + sn-glycerol 3-phosphate(2-) | intracellular | 1.1.1.261, 1.1.1.94 | LRC_RS03660 or MetaCyc_GJVX_721_MONOMER | -
sn-Glycero-3-phosphocholine glycerophosphohydrolase | H2O + L-alpha-glycerophosphocholine <=> H(+) + sn-glycerol 3-phosphate(2-) + choline | intracellular | 3.1.4.2, 3.1.4.46 | LRC_RS06925 or LRC_RS08770 | -
CDP-diacylglycerol:sn-glycerol-3-phosphate 3-phosphatidyltransferase | H(+) + CMP + 3-(3-sn-phosphatidyl)-sn-glycerol 1-phosphate <=> a CDP-diacylglycerol + sn-glycerol 3-phosphate(2-) | intracellular | 2.7.8.5 | pgsA or MetaCyc_GJVX_836_MONOMER | -
CDP-diacylglycerol:phosphatidylglycerol 3-phosphatidyltransferase | H(+) + CMP + a cardiolipin <=> a CDP-diacylglycerol + sn-glycerol 3-phosphate(2-) | intracellular | 2.7.8.-, 2.7.8.5 | cls or MetaCyc_GJVX_1358_MONOMER | -
R07390 | alditol + a cardiolipin <=> 2 sn-glycerol 3-phosphate(2-) | intracellular | 2.7.8.- | cls or MetaCyc_GJVX_1358_MONOMER | -
Phosphatidylglycerophosphate phosphohydrolase | H2O + 3-(3-sn-phosphatidyl)-sn-glycerol 1-phosphate <=> sn-glycerol 3-phosphate(2-) + phosphate | intracellular | 3.1.3.27 | - | -
CTP:sn-glycerol-3-phosphate cytidylyltransferase | H(+) + diphosphate(3-) + CDP-glycerol(2-) <=> H(+) + CTP(3-) + sn-glycerol 3-phosphate(2-) | intracellular | 2.7.7.39 | MetaCyc_GJVX_1631_MONOMER | -
CTP:1,2-diacyl-sn-glycerol 3-phosphotransferase | H(+) + a 1,2-diacylglycerol-3-phosphate + CDP <=> 1,2-diacyl-sn-glycerol + CTP(3-) | intracellular | 2.7.1.174 | LRC_RS06030 | -
ATP:1,2-diacylglycerol 3-phosphotransferase | H(+) + a 1,2-diacylglycerol-3-phosphate + ADP <=> ATP + 1,2-diacyl-sn-glycerol | intracellular | 2.7.1.107 | LRC_RS06030 or MetaCyc_GJVX_1201_MONOMER | -
1,2-diacyl-sn-glycerol 3-phosphate phosphohydrolase | 1,2-diacyl-sn-glycerol + phosphate <=> a 1,2-diacylglycerol-3-phosphate + H2O | intracellular | 3.1.3.4, 3.1.3.81 | LRC_RS06030 or MetaCyc_GJVX_575_MONOMER | -
1-Acyl-sn-glycero-3-phosphoethanolamine aldehydohydrolase | H2O + 1-acyl-sn-glycero-3-phosphoethanolamine <=> H(+) + sn-glycero-3-phosphoethanolamine zwitterion + fatty acid anion | intracellular | 3.1.1.5 | LRC_RS01645 | -
L-2-Lysophosphatidylethanolamine aldehydohydrolase | H2O + 2-acyl-sn-glycero-3-phosphoethanolamine <=> sn-glycero-3-phosphoethanolamine zwitterion + fatty acid anion | intracellular | 3.1.1.5 | LRC_RS01645 | -
R02744 | H2O + 2-acylglycerophosphocholine <=> H(+) + L-alpha-glycerophosphocholine + fatty acid anion | intracellular | 3.1.1.5 | LRC_RS01645 or MetaCyc_GJVX_326_MONOMER | -
1-Acyl-sn-glycero-3-phosphocholine acylhydrolase | H2O + 1-acylglycerophosphocholine <=> L-alpha-glycerophosphocholine + fatty acid anion | intracellular | 3.1.1.4, 3.1.1.5 | LRC_RS01645 | -
Phsophatidyl-L-serine carboxy-lyase | H(+) + 3-sn-phosphatidyl-L-serine <=> CO(2) + sn-glycero-3-phosphoethanolamine zwitterion | intracellular | 4.1.1.65 | - | -

Subsystem: Glycerophospholipid metabolism